One subsystem of filtered-Reactions.tbl (DriesClose/Validation-PaRMMoSaHN), a genome-scale metabolic model of an organism or community that the file does not name: 3 reactions and 1 gene.

- 2-Oxoglutarate + L-Leucine ⇌ L-Glutamate + 4MOP in the cytosol. L-Leucine:2-oxoglutarate aminotransferase (EC 2.6.1.42), encoded by BPNJPA_04765. KEGG R01090; MetaNetX MNXR96229.
- 2-Oxoglutarate + L-Valine ⇌ L-Glutamate + 3-Methyl-2-oxobutanoate in the cytosol. L-Valine:2-oxoglutarate aminotransferase (EC 2.6.1.42), encoded by BPNJPA_04765. KEGG R01214; MetaNetX MNXR96230.
- 2-Oxoglutarate + L-Isoleucine ⇌ L-Glutamate + 3MOP in the cytosol. L-Isoleucine:2-oxoglutarate aminotransferase (EC 2.6.1.42), encoded by BPNJPA_04765. KEGG R02199; MetaNetX MNXR96228.

Subsystem: L-valine degradation III (oxidative Stickland reaction)